ecModel (SysBioChalmers/EnzymeConstrained_humanModels): Purine metabolism (part 2 of 3)
Organism: Homo sapiens
597 reactions and 141 genes.

reaction | equation | compartment | EC | gene rule | PMID
(No3) | 1.9841e-07 prot_P56597 [extracellular] + pmet_HMR_4570 [cytosol] => ATP [cytosol] + dGDP [cytosol] | several | - | NME5 | -
(No4) | 1.9841e-07 prot_Q9Y5B8 [extracellular] + pmet_HMR_4570 [cytosol] => ATP [cytosol] + dGDP [cytosol] | several | - | NME7 | -
(No5) | 1.9841e-07 prot_O75414 [extracellular] + pmet_HMR_4570 [cytosol] => ATP [cytosol] + dGDP [cytosol] | several | - | NME6 | -
(No6) | 1.9841e-07 prot_P15531 [extracellular] + pmet_HMR_4570 [cytosol] => ATP [cytosol] + dGDP [cytosol] | several | - | NME1 | -
(No7) | 1.9841e-07 prot_P22392 [extracellular] + pmet_HMR_4570 [cytosol] => ATP [cytosol] + dGDP [cytosol] | several | - | NME2 | -
(No2) | 2.3501e-07 prot_P30613 [extracellular] + pmet_HMR_4573 [cytosol] => dGTP [cytosol] + pyruvate [cytosol] | several | - | PKLR | -
(No2) | 5.787e-06 prot_P00491 [extracellular] + pmet_HMR_4603 [cytosol] => deoxyguanosine [cytosol] + Pi [cytosol] | several | - | PNP | -
(No2) | 9.6117e-07 prot_P49902 [extracellular] + pmet_HMR_4449 [cytosol] => guanosine [cytosol] + Pi [cytosol] | several | - | NT5C2 | -
(No3) | 9.6117e-07 prot_Q9BXI3 [extracellular] + pmet_HMR_4449 [cytosol] => guanosine [cytosol] + Pi [cytosol] | several | - | NT5C1A | -
(No4) | 9.6117e-07 prot_Q9H0P0 [extracellular] + pmet_HMR_4449 [cytosol] => guanosine [cytosol] + Pi [cytosol] | several | - | NT5C3A | -
(No5) | 2.8607e-07 prot_Q8TCD5 [extracellular] + pmet_HMR_4449 [cytosol] => guanosine [cytosol] + Pi [cytosol] | several | - | NT5C | -
(No6) | 9.6117e-07 prot_P21589 [extracellular] + pmet_HMR_4449 [cytosol] => guanosine [cytosol] + Pi [cytosol] | several | - | NT5E | -
(No7) | 9.6117e-07 prot_Q969T7 [extracellular] + pmet_HMR_4449 [cytosol] => guanosine [cytosol] + Pi [cytosol] | several | - | NT5C3B | -
(No8) | 2.8607e-07 prot_Q9NYW8 [extracellular] + pmet_HMR_4449 [cytosol] => guanosine [cytosol] + Pi [cytosol] | several | - | RBAK | -
(No9) | 9.6117e-07 prot_Q96P26 [extracellular] + pmet_HMR_4449 [cytosol] => guanosine [cytosol] + Pi [cytosol] | several | - | NT5C1B | -
(No10) | 2.8607e-07 prot_Q9NPB1 [extracellular] + pmet_HMR_4449 [cytosol] => guanosine [cytosol] + Pi [cytosol] | several | - | NT5M | -
(arm) | H2O + xanthosine-5-phosphate => pmet_HMR_4705 | cytosol | - | ACP3 or NT5C2 or NT5C1A or NT5C3A or NT5C or NT5E or NT5C3B or RBAK or NT5C1B or NT5M or NT5C1B-RDH14 | -
(No1) | 9.6117e-07 prot_P15309 [extracellular] + pmet_HMR_4705 [cytosol] => Pi [cytosol] + xanthosine [cytosol] | several | - | ACP3 | -
(No2) | 9.6117e-07 prot_P49902 [extracellular] + pmet_HMR_4705 [cytosol] => Pi [cytosol] + xanthosine [cytosol] | several | - | NT5C2 | -
(No3) | 9.6117e-07 prot_Q9BXI3 [extracellular] + pmet_HMR_4705 [cytosol] => Pi [cytosol] + xanthosine [cytosol] | several | - | NT5C1A | -
(No4) | 9.6117e-07 prot_Q9H0P0 [extracellular] + pmet_HMR_4705 [cytosol] => Pi [cytosol] + xanthosine [cytosol] | several | - | NT5C3A | -
(No5) | 2.8607e-07 prot_Q8TCD5 [extracellular] + pmet_HMR_4705 [cytosol] => Pi [cytosol] + xanthosine [cytosol] | several | - | NT5C | -
(No6) | 9.6117e-07 prot_P21589 [extracellular] + pmet_HMR_4705 [cytosol] => Pi [cytosol] + xanthosine [cytosol] | several | - | NT5E | -
(No7) | 9.6117e-07 prot_Q969T7 [extracellular] + pmet_HMR_4705 [cytosol] => Pi [cytosol] + xanthosine [cytosol] | several | - | NT5C3B | -
(No8) | 2.8607e-07 prot_Q9NYW8 [extracellular] + pmet_HMR_4705 [cytosol] => Pi [cytosol] + xanthosine [cytosol] | several | - | RBAK | -
(No9) | 9.6117e-07 prot_Q96P26 [extracellular] + pmet_HMR_4705 [cytosol] => Pi [cytosol] + xanthosine [cytosol] | several | - | NT5C1B | -
(No10) | 2.8607e-07 prot_Q9NPB1 [extracellular] + pmet_HMR_4705 [cytosol] => Pi [cytosol] + xanthosine [cytosol] | several | - | NT5M | -
(No2) | pmet_HMR_4040 [cytosol] + 0.00023148 prot_P12268 [extracellular] => H+ [cytosol] + NADH [cytosol] + xanthosine-5-phosphate [cytosol] | several | - | IMPDH2 | -
(No2) | pmet_HMR_4419 [cytosol] + 0.00028011 prot_P36959 [extracellular] => IMP [cytosol] + NADP+ [cytosol] + NH3 [cytosol] | several | - | GMPR | -
(No2) | pmet_HMR_4481 [cytosol] + 1.5432e-06 prot_P00813 [extracellular] => inosine [cytosol] + NH3 [cytosol] | several | - | ADA | -
(No2) | pmet_HMR_4010 [cytosol] + 9.6117e-07 prot_P49902 [extracellular] => adenosine [cytosol] + Pi [cytosol] | several | - | NT5C2 | -
(No3) | pmet_HMR_4010 [cytosol] + 9.6117e-07 prot_Q9BXI3 [extracellular] => adenosine [cytosol] + Pi [cytosol] | several | - | NT5C1A | -
(No4) | pmet_HMR_4010 [cytosol] + 9.6117e-07 prot_Q9H0P0 [extracellular] => adenosine [cytosol] + Pi [cytosol] | several | - | NT5C3A | -
(No5) | pmet_HMR_4010 [cytosol] + 5.5556e-06 prot_Q8TCD5 [extracellular] => adenosine [cytosol] + Pi [cytosol] | several | - | NT5C | -
(No6) | pmet_HMR_4010 [cytosol] + 9.6117e-07 prot_P21589 [extracellular] => adenosine [cytosol] + Pi [cytosol] | several | - | NT5E | -
(No7) | pmet_HMR_4010 [cytosol] + 9.6117e-07 prot_Q969T7 [extracellular] => adenosine [cytosol] + Pi [cytosol] | several | - | NT5C3B | -
(No8) | pmet_HMR_4010 [cytosol] + 5.5556e-06 prot_Q9NYW8 [extracellular] => adenosine [cytosol] + Pi [cytosol] | several | - | RBAK | -
(No9) | pmet_HMR_4010 [cytosol] + 9.6117e-07 prot_Q96P26 [extracellular] => adenosine [cytosol] + Pi [cytosol] | several | - | NT5C1B | -
(No10) | pmet_HMR_4010 [cytosol] + 5.5556e-06 prot_Q9NPB1 [extracellular] => adenosine [cytosol] + Pi [cytosol] | several | - | NT5M | -
(arm) | AMP + H2O => pmet_HMR_4081 | extracellular | - | ACP3 or NT5C2 or NT5C1A or NT5C3A or NT5C or NT5E or NT5C3B or RBAK or NT5C1B or NT5M or NT5C1B-RDH14 | -
(No1) | 5.5556e-06 prot_P15309 + pmet_HMR_4081 => adenosine + Pi | extracellular | - | ACP3 | -
(arm) | adenosine + H2O => pmet_HMR_4482 | extracellular | - | ADA2 or ADA | -
(No1) | 1.5432e-06 prot_Q9NZK5 + pmet_HMR_4482 => inosine + NH3 | extracellular | - | ADA2 | -
(No2) | 1.5432e-06 prot_P00813 + pmet_HMR_4482 => inosine + NH3 | extracellular | - | ADA | -
(No2) | 9.6117e-07 prot_P49902 + pmet_HMR_4081 => adenosine + Pi | extracellular | - | NT5C2 | -
(No3) | 9.6117e-07 prot_Q9BXI3 + pmet_HMR_4081 => adenosine + Pi | extracellular | - | NT5C1A | -
(No4) | 9.6117e-07 prot_Q9H0P0 + pmet_HMR_4081 => adenosine + Pi | extracellular | - | NT5C3A | -
(No5) | 5.5556e-06 prot_Q8TCD5 + pmet_HMR_4081 => adenosine + Pi | extracellular | - | NT5C | -
(No6) | 9.6117e-07 prot_P21589 + pmet_HMR_4081 => adenosine + Pi | extracellular | - | NT5E | -
(No7) | 9.6117e-07 prot_Q969T7 + pmet_HMR_4081 => adenosine + Pi | extracellular | - | NT5C3B | -
(No8) | 5.5556e-06 prot_Q9NYW8 + pmet_HMR_4081 => adenosine + Pi | extracellular | - | RBAK | -
(No9) | 9.6117e-07 prot_Q96P26 + pmet_HMR_4081 => adenosine + Pi | extracellular | - | NT5C1B | -
(No10) | 5.5556e-06 prot_Q9NPB1 + pmet_HMR_4081 => adenosine + Pi | extracellular | - | NT5M | -
(arm) | AMP + H2O => pmet_HMR_4082 | mitochondria | - | ACP3 or NT5C2 or NT5C1A or NT5C3A or NT5C or NT5E or NT5C3B or RBAK or NT5C1B or NT5M or NT5C1B-RDH14 | -
(No1) | 5.5556e-06 prot_P15309 [extracellular] + pmet_HMR_4082 [mitochondria] => adenosine [mitochondria] + Pi [mitochondria] | several | - | ACP3 | -
(No2) | 9.6117e-07 prot_P49902 [extracellular] + pmet_HMR_4082 [mitochondria] => adenosine [mitochondria] + Pi [mitochondria] | several | - | NT5C2 | -
(No3) | 9.6117e-07 prot_Q9BXI3 [extracellular] + pmet_HMR_4082 [mitochondria] => adenosine [mitochondria] + Pi [mitochondria] | several | - | NT5C1A | -
(No4) | 9.6117e-07 prot_Q9H0P0 [extracellular] + pmet_HMR_4082 [mitochondria] => adenosine [mitochondria] + Pi [mitochondria] | several | - | NT5C3A | -
(No5) | 5.5556e-06 prot_Q8TCD5 [extracellular] + pmet_HMR_4082 [mitochondria] => adenosine [mitochondria] + Pi [mitochondria] | several | - | NT5C | -
(No6) | 9.6117e-07 prot_P21589 [extracellular] + pmet_HMR_4082 [mitochondria] => adenosine [mitochondria] + Pi [mitochondria] | several | - | NT5E | -
(No7) | 9.6117e-07 prot_Q969T7 [extracellular] + pmet_HMR_4082 [mitochondria] => adenosine [mitochondria] + Pi [mitochondria] | several | - | NT5C3B | -
(No8) | 5.5556e-06 prot_Q9NYW8 [extracellular] + pmet_HMR_4082 [mitochondria] => adenosine [mitochondria] + Pi [mitochondria] | several | - | RBAK | -
(No9) | 9.6117e-07 prot_Q96P26 [extracellular] + pmet_HMR_4082 [mitochondria] => adenosine [mitochondria] + Pi [mitochondria] | several | - | NT5C1B | -
(No10) | 5.5556e-06 prot_Q9NPB1 [extracellular] + pmet_HMR_4082 [mitochondria] => adenosine [mitochondria] + Pi [mitochondria] | several | - | NT5M | -
(No1) | ADP [cytosol] + GDP [cytosol] + 2.1368e-06 prot_Q16774 [extracellular] => ATP [cytosol] + GMP [cytosol] | several | - | GUK1 | -
(arm) | GTP => pmet_HMR_4022 | cytosol | - | (GUCY1B1 and GUCY1A1) or GUCY2C or ADCY2 or GUCY2F or ADCY7 or ADCY4 or GUCY2D or ADCY3 or ADCY10 or GUCY1A2 or ADCY8 or NPR2 or ADCY9 or ADCY1 or NPR1 or ADCY5 or ADCY6 | -
(No1) | 9.6787e-06 prot_Q02108 [extracellular] + 9.6787e-06 prot_Q02153 [extracellular] + pmet_HMR_4022 [cytosol] => cGMP [cytosol] + PPi [cytosol] | several | - | GUCY1B1 and GUCY1A1 | -
(arm) | cGMP + H2O => pmet_HMR_4048 | cytosol | - | PDE4A or PDE8A or PDE6C or PDE4C or ENSG00000112541 or PDE8B or PDE4D or PDE1A or PDE1B or PDE11A or PDE6A or PDE6B or IL18BP or PDE5A or PDE6H or PDE3B or PDE1C or PDE6D or PDE9A or PDE7B or PDE3A or PDE4B or PDE6G or PDE2A or PDE7A | -
(No1) | 0.00023343 prot_P27815 [extracellular] + pmet_HMR_4048 [cytosol] => GMP [cytosol] + H+ [cytosol] | several | - | PDE4A | -
(No2) | 0.00023343 prot_O60658 [extracellular] + pmet_HMR_4048 [cytosol] => GMP [cytosol] + H+ [cytosol] | several | - | PDE8A | -
(No3) | 0.00012626 prot_P51160 [extracellular] + pmet_HMR_4048 [cytosol] => GMP [cytosol] + H+ [cytosol] | several | - | PDE6C | -
(No4) | 0.00023343 prot_Q08493 [extracellular] + pmet_HMR_4048 [cytosol] => GMP [cytosol] + H+ [cytosol] | several | - | PDE4C | -
(No5) | 0.00012626 prot_Q9Y233 [extracellular] + pmet_HMR_4048 [cytosol] => GMP [cytosol] + H+ [cytosol] | several | - | ENSG00000112541 | -
(No6) | 0.00023343 prot_O95263 [extracellular] + pmet_HMR_4048 [cytosol] => GMP [cytosol] + H+ [cytosol] | several | - | PDE8B | -
(No7) | 0.00023343 prot_Q08499 [extracellular] + pmet_HMR_4048 [cytosol] => GMP [cytosol] + H+ [cytosol] | several | - | PDE4D | -
(No8) | 4.1646e-07 prot_P54750 [extracellular] + pmet_HMR_4048 [cytosol] => GMP [cytosol] + H+ [cytosol] | several | - | PDE1A | -
(No9) | 4.1646e-07 prot_Q01064 [extracellular] + pmet_HMR_4048 [cytosol] => GMP [cytosol] + H+ [cytosol] | several | - | PDE1B | -
(No10) | 0.00012626 prot_Q9HCR9 [extracellular] + pmet_HMR_4048 [cytosol] => GMP [cytosol] + H+ [cytosol] | several | - | PDE11A | -
(No11) | 0.00012626 prot_P16499 [extracellular] + pmet_HMR_4048 [cytosol] => GMP [cytosol] + H+ [cytosol] | several | - | PDE6A | -
(No12) | 0.00012626 prot_P35913 [extracellular] + pmet_HMR_4048 [cytosol] => GMP [cytosol] + H+ [cytosol] | several | - | PDE6B | -
(No13) | 0.00012626 prot_O95998 [extracellular] + pmet_HMR_4048 [cytosol] => GMP [cytosol] + H+ [cytosol] | several | - | IL18BP | -
(No14) | 0.00012626 prot_O76074 [extracellular] + pmet_HMR_4048 [cytosol] => GMP [cytosol] + H+ [cytosol] | several | - | PDE5A | -
(No15) | 0.00012626 prot_Q13956 [extracellular] + pmet_HMR_4048 [cytosol] => GMP [cytosol] + H+ [cytosol] | several | - | PDE6H | -
(No16) | 4.1646e-07 prot_Q13370 [extracellular] + pmet_HMR_4048 [cytosol] => GMP [cytosol] + H+ [cytosol] | several | - | PDE3B | -
(No17) | 4.1646e-07 prot_Q14123 [extracellular] + pmet_HMR_4048 [cytosol] => GMP [cytosol] + H+ [cytosol] | several | - | PDE1C | -
(No18) | 0.00012626 prot_O43924 [extracellular] + pmet_HMR_4048 [cytosol] => GMP [cytosol] + H+ [cytosol] | several | - | PDE6D | -
(No19) | 0.00012626 prot_O76083 [extracellular] + pmet_HMR_4048 [cytosol] => GMP [cytosol] + H+ [cytosol] | several | - | PDE9A | -
(No20) | 0.00023343 prot_Q9NP56 [extracellular] + pmet_HMR_4048 [cytosol] => GMP [cytosol] + H+ [cytosol] | several | - | PDE7B | -
(No21) | 4.1646e-07 prot_Q14432 [extracellular] + pmet_HMR_4048 [cytosol] => GMP [cytosol] + H+ [cytosol] | several | - | PDE3A | -
(No22) | 0.00023343 prot_Q07343 [extracellular] + pmet_HMR_4048 [cytosol] => GMP [cytosol] + H+ [cytosol] | several | - | PDE4B | -
(No23) | 0.00012626 prot_P18545 [extracellular] + pmet_HMR_4048 [cytosol] => GMP [cytosol] + H+ [cytosol] | several | - | PDE6G | -
(No24) | 4.1646e-07 prot_O00408 [extracellular] + pmet_HMR_4048 [cytosol] => GMP [cytosol] + H+ [cytosol] | several | - | PDE2A | -
(No25) | 0.00023343 prot_Q13946 [extracellular] + pmet_HMR_4048 [cytosol] => GMP [cytosol] + H+ [cytosol] | several | - | PDE7A | -
(No2) | 9.6787e-06 prot_P25092 [extracellular] + pmet_HMR_4022 [cytosol] => cGMP [cytosol] + PPi [cytosol] | several | - | GUCY2C | -
(No3) | 8.1699e-06 prot_Q08462 [extracellular] + pmet_HMR_4022 [cytosol] => cGMP [cytosol] + PPi [cytosol] | several | - | ADCY2 | -
(No4) | 9.6787e-06 prot_P51841 [extracellular] + pmet_HMR_4022 [cytosol] => cGMP [cytosol] + PPi [cytosol] | several | - | GUCY2F | -
(No5) | 8.1699e-06 prot_P51828 [extracellular] + pmet_HMR_4022 [cytosol] => cGMP [cytosol] + PPi [cytosol] | several | - | ADCY7 | -
(No6) | 8.1699e-06 prot_Q8NFM4 [extracellular] + pmet_HMR_4022 [cytosol] => cGMP [cytosol] + PPi [cytosol] | several | - | ADCY4 | -
(No7) | 9.6787e-06 prot_Q02846 [extracellular] + pmet_HMR_4022 [cytosol] => cGMP [cytosol] + PPi [cytosol] | several | - | GUCY2D | -
(No8) | 8.1699e-06 prot_O60266 [extracellular] + pmet_HMR_4022 [cytosol] => cGMP [cytosol] + PPi [cytosol] | several | - | ADCY3 | -
(No9) | 8.1699e-06 prot_Q96PN6 [extracellular] + pmet_HMR_4022 [cytosol] => cGMP [cytosol] + PPi [cytosol] | several | - | ADCY10 | -
(No10) | 9.6787e-06 prot_P33402 [extracellular] + pmet_HMR_4022 [cytosol] => cGMP [cytosol] + PPi [cytosol] | several | - | GUCY1A2 | -
(No11) | 8.1699e-06 prot_P40145 [extracellular] + pmet_HMR_4022 [cytosol] => cGMP [cytosol] + PPi [cytosol] | several | - | ADCY8 | -
(No12) | 9.6787e-06 prot_P20594 [extracellular] + pmet_HMR_4022 [cytosol] => cGMP [cytosol] + PPi [cytosol] | several | - | NPR2 | -
(No13) | 8.1699e-06 prot_O60503 [extracellular] + pmet_HMR_4022 [cytosol] => cGMP [cytosol] + PPi [cytosol] | several | - | ADCY9 | -
(No14) | 8.1699e-06 prot_Q08828 [extracellular] + pmet_HMR_4022 [cytosol] => cGMP [cytosol] + PPi [cytosol] | several | - | ADCY1 | -
(No15) | 9.6787e-06 prot_P16066 [extracellular] + pmet_HMR_4022 [cytosol] => cGMP [cytosol] + PPi [cytosol] | several | - | NPR1 | -
(No16) | 8.1699e-06 prot_O95622 [extracellular] + pmet_HMR_4022 [cytosol] => cGMP [cytosol] + PPi [cytosol] | several | - | ADCY5 | -
(No17) | 8.1699e-06 prot_O43306 [extracellular] + pmet_HMR_4022 [cytosol] => cGMP [cytosol] + PPi [cytosol] | several | - | ADCY6 | -
(arm) | AMP + H2O => pmet_HMR_4080 | cytosol | - | AMPD2 or AMPD1 or AMPD3 | -
(No1) | pmet_HMR_4080 [cytosol] + 3.1611e-08 prot_Q01433 [extracellular] => IMP [cytosol] + NH3 [cytosol] | several | - | AMPD2 | -
(No2) | pmet_HMR_4080 [cytosol] + 3.1611e-08 prot_P23109 [extracellular] => IMP [cytosol] + NH3 [cytosol] | several | - | AMPD1 | -
(No3) | pmet_HMR_4080 [cytosol] + 3.1611e-08 prot_Q01432 [extracellular] => IMP [cytosol] + NH3 [cytosol] | several | - | AMPD3 | -
(No1) | AMP [cytosol] + PPi [cytosol] + 0.02924 prot_P07741 [extracellular] => adenine [cytosol] + PRPP [cytosol] | several | - | APRT | -
(No1) | AMP + PPi + 0.02924 prot_P07741 => adenine + PRPP | extracellular | - | APRT | -
(reversible) (No1) | adenine + PRPP + 9.9206e-05 prot_P07741 => AMP + PPi | extracellular | - | APRT | -
(arm) | GDP + H2O => pmet_HMR_4134 | extracellular | - | ENTPD2 or ENTPD1 or ENTPD3 or CANT1 or ENTPD5 or ENTPD8 or ENTPD4 or ENTPD6 | -
(No1) | 0.030864 prot_Q9Y5L3 + pmet_HMR_4134 => GMP + H+ + Pi | extracellular | - | ENTPD2 | -
(arm) | GMP + H2O => pmet_HMR_4450 | extracellular | - | ACP3 or NT5C2 or NT5C1A or NT5C3A or NT5C or NT5E or NT5C3B or RBAK or NT5C1B or NT5M or NT5C1B-RDH14 | -
(No1) | 9.6117e-07 prot_P15309 + pmet_HMR_4450 => guanosine + Pi | extracellular | - | ACP3 | -
(No2) | 9.6117e-07 prot_P49902 + pmet_HMR_4450 => guanosine + Pi | extracellular | - | NT5C2 | -
(No3) | 9.6117e-07 prot_Q9BXI3 + pmet_HMR_4450 => guanosine + Pi | extracellular | - | NT5C1A | -
(No4) | 9.6117e-07 prot_Q9H0P0 + pmet_HMR_4450 => guanosine + Pi | extracellular | - | NT5C3A | -
(No5) | 2.8607e-07 prot_Q8TCD5 + pmet_HMR_4450 => guanosine + Pi | extracellular | - | NT5C | -
(No6) | 9.6117e-07 prot_P21589 + pmet_HMR_4450 => guanosine + Pi | extracellular | - | NT5E | -
(No7) | 9.6117e-07 prot_Q969T7 + pmet_HMR_4450 => guanosine + Pi | extracellular | - | NT5C3B | -
(No8) | 2.8607e-07 prot_Q9NYW8 + pmet_HMR_4450 => guanosine + Pi | extracellular | - | RBAK | -
(No9) | 9.6117e-07 prot_Q96P26 + pmet_HMR_4450 => guanosine + Pi | extracellular | - | NT5C1B | -
(No10) | 2.8607e-07 prot_Q9NPB1 + pmet_HMR_4450 => guanosine + Pi | extracellular | - | NT5M | -
(No2) | 2.6787e-06 prot_P49961 + pmet_HMR_4134 => GMP + H+ + Pi | extracellular | - | ENTPD1 | -
(No3) | 2.6787e-06 prot_O75355 + pmet_HMR_4134 => GMP + H+ + Pi | extracellular | - | ENTPD3 | -
(No4) | 1.1671e-06 prot_Q8WVQ1 + pmet_HMR_4134 => GMP + H+ + Pi | extracellular | - | CANT1 | -
(No5) | 7.2527e-08 prot_O75356 + pmet_HMR_4134 => GMP + H+ + Pi | extracellular | - | ENTPD5 | -
(No6) | 2.6787e-06 prot_Q5MY95 + pmet_HMR_4134 => GMP + H+ + Pi | extracellular | - | ENTPD8 | -
(No7) | 1.1671e-06 prot_Q9Y227 + pmet_HMR_4134 => GMP + H+ + Pi | extracellular | - | ENTPD4 | -
(No8) | 1.1671e-06 prot_O75354 + pmet_HMR_4134 => GMP + H+ + Pi | extracellular | - | ENTPD6 | -
(No1) | ADP [mitochondria] + GDP [mitochondria] + 2.1368e-06 prot_Q16774 [extracellular] => ATP [mitochondria] + GMP [mitochondria] | several | - | GUK1 | -
HMR_4451 | ADP + GMP + H+ => ATP + guanosine | mitochondria | 2.7.1.73 | - | -
(reversible) (No1) | ATP [mitochondria] + GMP [mitochondria] + 1.8519e-07 prot_Q16774 [extracellular] => ADP [mitochondria] + GDP [mitochondria] | several | - | GUK1 | -
(No1) | GTP [cytosol] + H2O [cytosol] + 4.2735e-07 prot_Q9BY32 [extracellular] => GMP [cytosol] + H+ [cytosol] + PPi [cytosol] | several | - | ITPA | -
(arm) | GDP + H+ + PEP => pmet_HMR_4171 | cytosol | - | PKM or PKLR or ENSG00000262785 | -
(No1) | 2.5253e-06 prot_P14618 [extracellular] + pmet_HMR_4171 [cytosol] => GTP [cytosol] + pyruvate [cytosol] | several | - | PKM | -
(No2) | 2.5253e-06 prot_P30613 [extracellular] + pmet_HMR_4171 [cytosol] => GTP [cytosol] + pyruvate [cytosol] | several | - | PKLR | -
(arm) | H2O + ITP => pmet_HMR_4290 | extracellular | - | ENTPD1 or ENTPD3 or ENTPD8 | -
(No1) | 2.638e-06 prot_P49961 + pmet_HMR_4290 => H+ + IDP + Pi | extracellular | - | ENTPD1 | -
(No2) | 2.638e-06 prot_O75355 + pmet_HMR_4290 => H+ + IDP + Pi | extracellular | - | ENTPD3 | -
(No3) | 2.638e-06 prot_Q5MY95 + pmet_HMR_4290 => H+ + IDP + Pi | extracellular | - | ENTPD8 | -
(arm) | ATP + thioredoxin => pmet_HMR_4611 | cytosol | - | RRM2B or TXN or RRM1 or RRM2 | -
(No1) | pmet_HMR_4611 [cytosol] + 0.00095785 prot_Q7LG56 [extracellular] => dATP [cytosol] + H2O [cytosol] + oxidized thioredoxin [cytosol] | several | - | RRM2B | -
(arm) | dATP + glucose => pmet_HMR_4487 | cytosol | - | HKDC1 or HK1 or HK2 or HK3 | -
(No1) | 2.7503e-06 prot_Q2TB90 [extracellular] + pmet_HMR_4487 [cytosol] => dADP [cytosol] + glucose-6-phosphate [cytosol] + H+ [cytosol] | several | - | HKDC1 | -
(arm) | dADP + H+ + PEP => pmet_HMR_4421 | cytosol | - | PKM or PKLR or ENSG00000262785 | -
(No1) | 2.3501e-07 prot_P14618 [extracellular] + pmet_HMR_4421 [cytosol] => dATP [cytosol] + pyruvate [cytosol] | several | - | PKM | -
(arm) | dATP + fructose => pmet_HMR_4489 | cytosol | - | HKDC1 or HK1 or HK2 or HK3 | -
(No1) | 2.7503e-06 prot_Q2TB90 [extracellular] + pmet_HMR_4489 [cytosol] => dADP [cytosol] + fructose-6-phosphate [cytosol] + H+ [cytosol] | several | - | HKDC1 | -
(arm) | ADP + dADP => pmet_HMR_4480 | cytosol | - | AK2 or ACADVL or AK6 or ACOX3 or AK1 or ACADM or AK7 or AK3 or ACAD8 or AK5 or AK9 or AK4 or AK8 or ACAD9 | -
(No1) | 3.5476e-07 prot_P54819 [extracellular] + pmet_HMR_4480 [cytosol] => ATP [cytosol] + dAMP [cytosol] | several | - | AK2 | -
(arm) | dAMP + H2O => pmet_HMR_4632 | cytosol | - | ACP3 or NT5C2 or NT5C1A or NT5C3A or NT5C or NT5E or NT5C3B or RBAK or NT5C1B or NT5M or NT5C1B-RDH14 | -
(No1) | 9.6117e-07 prot_P15309 [extracellular] + pmet_HMR_4632 [cytosol] => deoxyadenosine [cytosol] + Pi [cytosol] | several | - | ACP3 | -
(No2) | 9.6117e-07 prot_P49902 [extracellular] + pmet_HMR_4632 [cytosol] => deoxyadenosine [cytosol] + Pi [cytosol] | several | - | NT5C2 | -
(No3) | 9.6117e-07 prot_Q9BXI3 [extracellular] + pmet_HMR_4632 [cytosol] => deoxyadenosine [cytosol] + Pi [cytosol] | several | - | NT5C1A | -
(No4) | 9.6117e-07 prot_Q9H0P0 [extracellular] + pmet_HMR_4632 [cytosol] => deoxyadenosine [cytosol] + Pi [cytosol] | several | - | NT5C3A | -
(No5) | 2.8607e-07 prot_Q8TCD5 [extracellular] + pmet_HMR_4632 [cytosol] => deoxyadenosine [cytosol] + Pi [cytosol] | several | - | NT5C | -
(No6) | 9.6117e-07 prot_P21589 [extracellular] + pmet_HMR_4632 [cytosol] => deoxyadenosine [cytosol] + Pi [cytosol] | several | - | NT5E | -
(No7) | 9.6117e-07 prot_Q969T7 [extracellular] + pmet_HMR_4632 [cytosol] => deoxyadenosine [cytosol] + Pi [cytosol] | several | - | NT5C3B | -
(No8) | 2.8607e-07 prot_Q9NYW8 [extracellular] + pmet_HMR_4632 [cytosol] => deoxyadenosine [cytosol] + Pi [cytosol] | several | - | RBAK | -
(No9) | 9.6117e-07 prot_Q96P26 [extracellular] + pmet_HMR_4632 [cytosol] => deoxyadenosine [cytosol] + Pi [cytosol] | several | - | NT5C1B | -
(No10) | 2.8607e-07 prot_Q9NPB1 [extracellular] + pmet_HMR_4632 [cytosol] => deoxyadenosine [cytosol] + Pi [cytosol] | several | - | NT5M | -
(reversible) (arm) | ATP + dAMP => pmet_HMR_4480_REV | cytosol | - | AK2 or ACADVL or AK6 or ACOX3 or AK1 or ACADM or AK7 or AK3 or ACAD8 or AK5 or AK9 or AK4 or AK8 or ACAD9 | -
(reversible) (No1) | 3.1584e-07 prot_P54819 [extracellular] + pmet_HMR_4480_REV [cytosol] => ADP [cytosol] + dADP [cytosol] | several | - | AK2 | -
(reversible) (arm) | ATP + dADP => pmet_HMR_4044_REV | cytosol | - | NME1-NME2 or NME3 or NME4 or NME5 or NME7 or NME6 or NME1 or NME2 | -
(reversible) (No1) | 1.0522e-06 prot_Q13232 [extracellular] + pmet_HMR_4044_REV [cytosol] => ADP [cytosol] + dATP [cytosol] | several | - | NME3 | -
(arm) | dATP + mannose => pmet_HMR_4493 | cytosol | - | HKDC1 or HK1 or HK2 or HK3 | -
(No1) | 2.7503e-06 prot_Q2TB90 [extracellular] + pmet_HMR_4493 [cytosol] => dADP [cytosol] + H+ [cytosol] + mannose-6-phosphate [cytosol] | several | - | HKDC1 | -
(No2) | 2.7503e-06 prot_P19367 [extracellular] + pmet_HMR_4493 [cytosol] => dADP [cytosol] + H+ [cytosol] + mannose-6-phosphate [cytosol] | several | - | HK1 | -
(No3) | 2.7503e-06 prot_P52789 [extracellular] + pmet_HMR_4493 [cytosol] => dADP [cytosol] + H+ [cytosol] + mannose-6-phosphate [cytosol] | several | - | HK2 | -
(No4) | 2.7503e-06 prot_P52790 [extracellular] + pmet_HMR_4493 [cytosol] => dADP [cytosol] + H+ [cytosol] + mannose-6-phosphate [cytosol] | several | - | HK3 | -
(arm) | dATP + glucosamine => pmet_HMR_4496 | cytosol | - | HKDC1 or HK1 or HK2 or HK3 | -
(No1) | 2.7503e-06 prot_Q2TB90 [extracellular] + pmet_HMR_4496 [cytosol] => dADP [cytosol] + glucosamine-6-phosphate [cytosol] + H+ [cytosol] | several | - | HKDC1 | -
(No2) | 2.7503e-06 prot_P19367 [extracellular] + pmet_HMR_4496 [cytosol] => dADP [cytosol] + glucosamine-6-phosphate [cytosol] + H+ [cytosol] | several | - | HK1 | -
(No3) | 2.7503e-06 prot_P52789 [extracellular] + pmet_HMR_4496 [cytosol] => dADP [cytosol] + glucosamine-6-phosphate [cytosol] + H+ [cytosol] | several | - | HK2 | -
(No4) | 2.7503e-06 prot_P52790 [extracellular] + pmet_HMR_4496 [cytosol] => dADP [cytosol] + glucosamine-6-phosphate [cytosol] + H+ [cytosol] | several | - | HK3 | -
(arm) | ADP + dATP => pmet_HMR_4044 | cytosol | - | NME1-NME2 or NME3 or NME4 or NME5 or NME7 or NME6 or NME1 or NME2 | -
(No1) | 1.9841e-07 prot_Q13232 [extracellular] + pmet_HMR_4044 [cytosol] => ATP [cytosol] + dADP [cytosol] | several | - | NME3 | -
(No2) | 1.9841e-07 prot_O00746 [extracellular] + pmet_HMR_4044 [cytosol] => ATP [cytosol] + dADP [cytosol] | several | - | NME4 | -
(No3) | 1.9841e-07 prot_P56597 [extracellular] + pmet_HMR_4044 [cytosol] => ATP [cytosol] + dADP [cytosol] | several | - | NME5 | -
(No4) | 1.9841e-07 prot_Q9Y5B8 [extracellular] + pmet_HMR_4044 [cytosol] => ATP [cytosol] + dADP [cytosol] | several | - | NME7 | -
(No5) | 1.9841e-07 prot_O75414 [extracellular] + pmet_HMR_4044 [cytosol] => ATP [cytosol] + dADP [cytosol] | several | - | NME6 | -
(No6) | 1.9841e-07 prot_P15531 [extracellular] + pmet_HMR_4044 [cytosol] => ATP [cytosol] + dADP [cytosol] | several | - | NME1 | -
(No7) | 1.9841e-07 prot_P22392 [extracellular] + pmet_HMR_4044 [cytosol] => ATP [cytosol] + dADP [cytosol] | several | - | NME2 | -
(reversible) (No2) | 1.0522e-06 prot_O00746 [extracellular] + pmet_HMR_4044_REV [cytosol] => ADP [cytosol] + dATP [cytosol] | several | - | NME4 | -
(reversible) (No3) | 1.0522e-06 prot_P56597 [extracellular] + pmet_HMR_4044_REV [cytosol] => ADP [cytosol] + dATP [cytosol] | several | - | NME5 | -
(reversible) (No4) | 1.0522e-06 prot_Q9Y5B8 [extracellular] + pmet_HMR_4044_REV [cytosol] => ADP [cytosol] + dATP [cytosol] | several | - | NME7 | -
(reversible) (No5) | 1.0522e-06 prot_O75414 [extracellular] + pmet_HMR_4044_REV [cytosol] => ADP [cytosol] + dATP [cytosol] | several | - | NME6 | -
(reversible) (No6) | 1.0522e-06 prot_P15531 [extracellular] + pmet_HMR_4044_REV [cytosol] => ADP [cytosol] + dATP [cytosol] | several | - | NME1 | -
(reversible) (No7) | 1.0522e-06 prot_P22392 [extracellular] + pmet_HMR_4044_REV [cytosol] => ADP [cytosol] + dATP [cytosol] | several | - | NME2 | -
(reversible) (No2) | 6.825e-06 prot_P49748 [extracellular] + pmet_HMR_4480_REV [cytosol] => ADP [cytosol] + dADP [cytosol] | several | - | ACADVL | -
(reversible) (No3) | 3.1584e-07 prot_Q9Y3D8 [extracellular] + pmet_HMR_4480_REV [cytosol] => ADP [cytosol] + dADP [cytosol] | several | - | AK6 | -
(reversible) (No4) | 12.8601 prot_O15254 [extracellular] + pmet_HMR_4480_REV [cytosol] => ADP [cytosol] + dADP [cytosol] | several | - | ACOX3 | -
(reversible) (No5) | 3.1584e-07 prot_P00568 [extracellular] + pmet_HMR_4480_REV [cytosol] => ADP [cytosol] + dADP [cytosol] | several | - | AK1 | -
(reversible) (No6) | 1.4468e-05 prot_P11310 [extracellular] + pmet_HMR_4480_REV [cytosol] => ADP [cytosol] + dADP [cytosol] | several | - | ACADM | -
(reversible) (No7) | 3.1584e-07 prot_Q96M32 [extracellular] + pmet_HMR_4480_REV [cytosol] => ADP [cytosol] + dADP [cytosol] | several | - | AK7 | -
(reversible) (No8) | 2.3742e-06 prot_Q9UIJ7 [extracellular] + pmet_HMR_4480_REV [cytosol] => ADP [cytosol] + dADP [cytosol] | several | - | AK3 | -
(reversible) (No9) | 2.8637e-08 prot_Q9UKU7 [extracellular] + pmet_HMR_4480_REV [cytosol] => ADP [cytosol] + dADP [cytosol] | several | - | ACAD8 | -
(reversible) (No10) | 3.1584e-07 prot_Q9Y6K8 [extracellular] + pmet_HMR_4480_REV [cytosol] => ADP [cytosol] + dADP [cytosol] | several | - | AK5 | -
(reversible) (No11) | 5.5556e-07 prot_Q5TCS8 [extracellular] + pmet_HMR_4480_REV [cytosol] => ADP [cytosol] + dADP [cytosol] | several | - | AK9 | -
(reversible) (No12) | 1.0522e-06 prot_P27144 [extracellular] + pmet_HMR_4480_REV [cytosol] => ADP [cytosol] + dADP [cytosol] | several | - | AK4 | -
(reversible) (No13) | 3.1584e-07 prot_Q96MA6 [extracellular] + pmet_HMR_4480_REV [cytosol] => ADP [cytosol] + dADP [cytosol] | several | - | AK8 | -
(reversible) (No14) | 2.8637e-08 prot_Q9H845 [extracellular] + pmet_HMR_4480_REV [cytosol] => ADP [cytosol] + dADP [cytosol] | several | - | ACAD9 | -
(No2) | pmet_HMR_4480 [cytosol] + 6.825e-06 prot_P49748 [extracellular] => ATP [cytosol] + dAMP [cytosol] | several | - | ACADVL | -